cell in an organism or community that the file does not name (part 1 of 9)
Subsystem of Model Exported from COBRA Toolbox (SystemsBioinformatics/pub-data), a genome-scale metabolic model of an organism or community that the file does not name. It holds 1672 reactions and 769 genes.

1. Octanoate transport via diffusion (extracellular to periplasm) (OCTAtex)
   octanoate (n-C8:0) [extracellular space] ⇌ octanoate (n-C8:0) [periplasm]

2. octanoate transport via proton symport (reversible) (FA80t2rpp)
   H+ [cytosol] + octanoate (n-C8:0) [cytosol] ⇌ H+ [periplasm] + octanoate (n-C8:0) [periplasm]

3. long-chain-fatty-acid--CoA ligase (FACOAL80t2pp)
   ATP [cytosol] + CoA [cytosol] + H+ [periplasm] + octanoate (n-C8:0) [periplasm] → AMP [cytosol] + H+ [cytosol] + Octanoyl-CoA (n-C8:0CoA) [cytosol] + Diphosphate [cytosol]
   Genes: COBRAProtein16

4. acyl-CoA dehydrogenase (octanoyl-CoA) (ACOAD3f), EC 1.3.3.6, 1.3.8.7, 1.3.8.8
   FAD + Octanoyl-CoA (n-C8:0CoA) ⇌ FADH2 + trans-Oct-2-enoyl-CoA  (cytosol)
   Genes: COBRAProtein200 or COBRAProtein201

5. bifunctional enoyl-CoA hydratase/3-hydroxyacyl-CoA dehydrogenase (ECOAH3), EC 4.2.1.17, 4.2.1.74
   (S)-3-Hydroxyoctanoyl-CoA ⇌ H2O + trans-Oct-2-enoyl-CoA  (cytosol)
   Genes: COBRAProtein44

6. octanoyl-CoA lyase (FACOAE80)
   H2O + Octanoyl-CoA (n-C8:0CoA) → CoA + H+ + octanoate (n-C8:0)  (cytosol)
   Genes: COBRAProtein137 or COBRAProtein138 or COBRAProtein139

7. acyl carrier protein (AACPS9), EC 6.2.1.
   acyl carrier protein + ATP + octanoate (n-C8:0) → AMP + Octanoyl-ACP (n-C8:0ACP) + Diphosphate  (cytosol)
   Genes: COBRAProtein230

8. 3-oxoacyl-(acyl carrier protein) synthase II (3OAS100), EC 2.3.1.86
   H+ + Malonyl-[acyl-carrier protein] + Octanoyl-ACP (n-C8:0ACP) → 3-Oxodecanoyl-[acyl-carrier protein] + acyl carrier protein + CO2  (cytosol)
   Genes: COBRAProtein31

9. 3-ketoacyl-(acyl-carrier-protein) reductase (3OAR100), EC 1.1.1.100, 2.3.1.-, 2.3.1.85
   3-Oxodecanoyl-[acyl-carrier protein] + H+ + NADPH ⇌ (R)-3-Hydroxydecanoyl-[acyl-carrier protein] + NADP+  (cytosol)
   Genes: COBRAProtein29

10. (3R)-hydroxymyristoyl-ACP dehydratase (3HAD100), EC 2.3.1.-, 2.3.1.85, 2.3.1.86
   (R)-3-Hydroxydecanoyl-[acyl-carrier protein] → H2O + trans-Dec-2-enoyl-[acyl-carrier protein]  (cytosol)
   Genes: COBRAProtein7

11. trans-2-decenoyl-ACP isomerase (T2DECAI)
   trans-Dec-2-enoyl-[acyl-carrier protein] ⇌ cis-dec-3-enoyl-[acyl-carrier protein] (n-C10:1)  (cytosol)

12. _3-oxoacyl-[acyl-carrier-protein] synthase (n-C12:1) (3OAS121), EC 2.3.1.41
   cis-dec-3-enoyl-[acyl-carrier protein] (n-C10:1) + H+ + Malonyl-[acyl-carrier protein] → 3-oxo-cis-dodec-5-enoyl-[acyl-carrier protein] + acyl carrier protein + CO2  (cytosol)

13. 3-ketoacyl-(acyl-carrier-protein) reductase (3OAR121), EC 1.1.1.100
   3-oxo-cis-dodec-5-enoyl-[acyl-carrier protein] + H+ + NADPH → (R)-3-hydroxy-cis-dodec-5-enoyl-[acyl-carrier protein] + NADP+  (cytosol)
   Genes: COBRAProtein29

14. (3R)-hydroxymyristoyl-ACP dehydratase (3HAD121), EC 4.2.1.61
   (R)-3-hydroxy-cis-dodec-5-enoyl-[acyl-carrier protein] → H2O + trans-3-cis-5-dodecenoyl-[acyl-carrier protein]  (cytosol)
   Genes: COBRAProtein7

15. enoyl-(acyl carrier protein) reductase (EAR121x), EC 1.3.1.9
   H+ + NADH + trans-3-cis-5-dodecenoyl-[acyl-carrier protein] → cis-dodec-5-enoyl-[acyl-carrier protein] (n-C12:1) + NAD+  (cytosol)
   Genes: COBRAProtein81

16. _3-oxoacyl-[acyl-carrier-protein] synthase (n-C14:1) (3OAS141), EC 2.3.1.41
   cis-dodec-5-enoyl-[acyl-carrier protein] (n-C12:1) + H+ + Malonyl-[acyl-carrier protein] → 3-oxo-cis-myristol-7-eoyl-[acyl-carrier protein] + acyl carrier protein + CO2  (cytosol)

17. 3-ketoacyl-(acyl-carrier-protein) reductase (3OAR141), EC 1.1.1.100
   3-oxo-cis-myristol-7-eoyl-[acyl-carrier protein] + H+ + NADPH → (R)-3-hydroxy-cis-myristol-7-eoyl-[acyl-carrier protein] + NADP+  (cytosol)
   Genes: COBRAProtein29

18. (3R)-hydroxymyristoyl-ACP dehydratase (3HAD141), EC 4.2.1.61
   (R)-3-hydroxy-cis-myristol-7-eoyl-[acyl-carrier protein] → H2O + trans-3-cis-7-myristoleoyl-[acyl-carrier protein]  (cytosol)
   Genes: COBRAProtein7

19. enoyl-(acyl carrier protein) reductase (EAR141x), EC 1.3.1.9
   H+ + NADH + trans-3-cis-7-myristoleoyl-[acyl-carrier protein] → NAD+ + cis-tetradec-7-enoyl-[acyl-carrier protein] (n-C14:1)  (cytosol)
   Genes: COBRAProtein81

20. _1-tetradecanoyl-sn-glycerol 3-phosphate O-acyltransferase (n-C14:1) (AGPAT141), EC 2.3.1.51
   1-tetradec-7-enoyl-sn-glycerol 3-phosphate + cis-tetradec-7-enoyl-[acyl-carrier protein] (n-C14:1) → acyl carrier protein + 1,2-ditetradec-7-enoyl-sn-glycerol 3-phosphate  (cytosol)
   Genes: COBRAProtein134 or COBRAProtein135

21. acyl carrier protein (AACPS8), EC 6.2.1.20
   acyl carrier protein + ATP + Decanoate (n-C10:0) → AMP + Decanoyl-ACP (n-C10:0ACP) + Diphosphate  (cytosol)
   Genes: COBRAProtein230

22. 3-oxoacyl-(acyl carrier protein) synthase II (3OAS120), EC 2.3.1.86
   Decanoyl-ACP (n-C10:0ACP) + H+ + Malonyl-[acyl-carrier protein] → 3-Oxododecanoyl-[acyl-carrier protein] + acyl carrier protein + CO2  (cytosol)
   Genes: COBRAProtein31

23. 3-ketoacyl-(acyl-carrier-protein) reductase (3OAR120), EC 1.1.1.100, 2.3.1.-, 2.3.1.85
   3-Oxododecanoyl-[acyl-carrier protein] + H+ + NADPH ⇌ (R)-3-Hydroxydodecanoyl-[acyl-carrier protein] + NADP+  (cytosol)
   Genes: COBRAProtein29

24. (3R)-hydroxymyristoyl-ACP dehydratase (3HAD120), EC 2.3.1.-, 2.3.1.85, 2.3.1.86
   (R)-3-Hydroxydodecanoyl-[acyl-carrier protein] → H2O + trans-Dodec-2-enoyl-[acyl-carrier protein]  (cytosol)
   Genes: COBRAProtein7

25. enoyl-(acyl carrier protein) reductase (EAR120y), EC 2.3.1.86
   H+ + NADPH + trans-Dodec-2-enoyl-[acyl-carrier protein] → Dodecanoyl-ACP (n-C12:0ACP) + NADP+  (cytosol)
   Genes: COBRAProtein81

26. glycerol-3-phosphate acyltransferase (C12:0) (G3PAT120), EC 2.3.1.15
   Dodecanoyl-ACP (n-C12:0ACP) + Glycerol 3-phosphate → 1-dodecanoyl-sn-glycerol 3-phosphate + acyl carrier protein  (cytosol)
   Genes: COBRAProtein37 or COBRAProtein38

27. _1-tetradecanoyl-sn-glycerol 3-phosphate O-acyltransferase (n-C12:0) (AGPAT120), EC 2.3.1.51
   1-dodecanoyl-sn-glycerol 3-phosphate + Dodecanoyl-ACP (n-C12:0ACP) → acyl carrier protein + 1,2-didodecanoyl-sn-glycerol 3-phosphate  (cytosol)
   Genes: COBRAProtein134 or COBRAProtein135

28. acyl carrier protein (AACPS7), EC 6.2.1.
   acyl carrier protein + ATP + Dodecanoate (n-C12:0) → AMP + Dodecanoyl-ACP (n-C12:0ACP) + Diphosphate  (cytosol)
   Genes: COBRAProtein230

29. 3-oxoacyl-(acyl carrier protein) synthase II (3OAS140), EC 2.3.1.86
   Dodecanoyl-ACP (n-C12:0ACP) + H+ + Malonyl-[acyl-carrier protein] → 3-Oxotetradecanoyl-[acyl-carrier protein] + acyl carrier protein + CO2  (cytosol)
   Genes: COBRAProtein31

30. 3-ketoacyl-(acyl-carrier-protein) reductase (3OAR140), EC 1.1.1.100, 2.3.1.-, 2.3.1.85
   3-Oxotetradecanoyl-[acyl-carrier protein] + H+ + NADPH ⇌ (R)-3-Hydroxytetradecanoyl-[acyl-carrier protein] + NADP+  (cytosol)
   Genes: COBRAProtein29

31. UDP-3-O-[3-hydroxymyristoyl] glucosamine N-acyltransferase (U23GAAT), EC 2.3.1.191
   (R)-3-Hydroxytetradecanoyl-[acyl-carrier protein] + UDP-3-O-(3-hydroxytetradecanoyl)-D-glucosamine → acyl carrier protein + H+ + UDP-2,3-bis(3-hydroxytetradecanoyl)glucosamine  (cytosol)
   Genes: COBRAProtein334

32. acyl carrier protein (AACPS6), EC 6.2.1.20
   acyl carrier protein + ATP + octadecanoate (n-C18:0) → AMP + Octadecanoyl-ACP (n-C18:0ACP) + Diphosphate  (cytosol)
   Genes: COBRAProtein230

33. _1-tetradecanoyl-sn-glycerol 3-phosphate O-acyltransferase (n-C18:0) (AGPAT180), EC 2.3.1.51
   1-octadecanoyl-sn-glycerol 3-phosphate + Octadecanoyl-ACP (n-C18:0ACP) → acyl carrier protein + 1,2-dioctadecanoyl-sn-glycerol 3-phosphate  (cytosol)
   Genes: COBRAProtein134 or COBRAProtein135

34. acyl carrier protein (AACPS5)
   acyl carrier protein + ATP + octadecenoate (n-C18:1) → AMP + cis-octadec-11-enoyl-[acyl-carrier protein] (n-C18:1) + Diphosphate  (cytosol)
   Genes: COBRAProtein230

35. _1-tetradecanoyl-sn-glycerol 3-phosphate O-acyltransferase (n-C18:1) (AGPAT181), EC 2.3.1.51
   1-octadec-11-enoyl-sn-glycerol 3-phosphate + cis-octadec-11-enoyl-[acyl-carrier protein] (n-C18:1) → acyl carrier protein + 1,2-dioctadec-11-enoyl-sn-glycerol 3-phosphate  (cytosol)
   Genes: COBRAProtein134 or COBRAProtein135

36. acyl carrier protein (AACPS4)
   acyl carrier protein + ATP + Hexadecenoate (n-C16:1) → AMP + cis-hexadec-9-enoyl-[acyl-carrier protein] (n-C16:1) + Diphosphate  (cytosol)
   Genes: COBRAProtein230

37. _1-tetradecanoyl-sn-glycerol 3-phosphate O-acyltransferase (n-C16:1) (AGPAT161), EC 2.3.1.51
   1-hexadec-9-enoyl-sn-glycerol 3-phosphate + cis-hexadec-9-enoyl-[acyl-carrier protein] (n-C16:1) → acyl carrier protein + 1,2-dihexadec-9-enoyl-sn-glycerol 3-phosphate  (cytosol)
   Genes: COBRAProtein134 or COBRAProtein135

38. acyl carrier protein (AACPS3), EC 6.2.1.20
   acyl carrier protein + ATP + Hexadecanoate (n-C16:0) → AMP + Palmitoyl-ACP (n-C16:0ACP) + Diphosphate  (cytosol)
   Genes: COBRAProtein230

39. 3-oxoacyl-(acyl carrier protein) synthase II (3OAS180), EC 2.3.1.41
   H+ + Malonyl-[acyl-carrier protein] + Palmitoyl-ACP (n-C16:0ACP) → 3-Oxooctadecanoyl-[acyl-carrier protein] + acyl carrier protein + CO2  (cytosol)
   Genes: COBRAProtein31

40. 3-ketoacyl-(acyl-carrier-protein) reductase (3OAR180), EC 1.1.1.100
   3-Oxooctadecanoyl-[acyl-carrier protein] + H+ + NADPH ⇌ (R)-3-Hydroxyoctadecanoyl-[acyl-carrier protein] + NADP+  (cytosol)
   Genes: COBRAProtein29

41. (3R)-hydroxymyristoyl-ACP dehydratase (3HAD180), EC 2.3.1.-, 4.2.1.-, 4.2.1.61
   (R)-3-Hydroxyoctadecanoyl-[acyl-carrier protein] → H2O + trans-octadec-2-enoyl-[acyl-carrier protein]  (cytosol)
   Genes: COBRAProtein7

42. enoyl-(acyl carrier protein) reductase (EAR180x), EC 1.3.1.9
   H+ + NADH + trans-octadec-2-enoyl-[acyl-carrier protein] → NAD+ + Octadecanoyl-ACP (n-C18:0ACP)  (cytosol)
   Genes: COBRAProtein81

43. glycerol-3-phosphate acyltransferase (C18:0) (G3PAT180), EC 2.3.1.15
   Glycerol 3-phosphate + Octadecanoyl-ACP (n-C18:0ACP) → 1-octadecanoyl-sn-glycerol 3-phosphate + acyl carrier protein  (cytosol)
   Genes: COBRAProtein37 or COBRAProtein38

44. acyl carrier protein (AACPS2), EC 6.2.1.20
   acyl carrier protein + ATP + tetradecenoate (n-C14:1) → AMP + Diphosphate + cis-tetradec-7-enoyl-[acyl-carrier protein] (n-C14:1)  (cytosol)
   Genes: COBRAProtein230

45. _3-oxoacyl-[acyl-carrier-protein] synthase (n-C16:1) (3OAS161), EC 2.3.1.41
   H+ + Malonyl-[acyl-carrier protein] + cis-tetradec-7-enoyl-[acyl-carrier protein] (n-C14:1) → 3-oxo-cis-palm-9-eoyl-[acyl-carrier protein] + acyl carrier protein + CO2  (cytosol)

46. 3-ketoacyl-(acyl-carrier-protein) reductase (3OAR161), EC 1.1.1.100
   3-oxo-cis-palm-9-eoyl-[acyl-carrier protein] + H+ + NADPH → (R)-3-hydroxy-cis-palm-9-eoyl-[acyl-carrier protein] + NADP+  (cytosol)
   Genes: COBRAProtein29

47. (3R)-hydroxymyristoyl-ACP dehydratase (3HAD161), EC 4.2.1.61
   (R)-3-hydroxy-cis-palm-9-eoyl-[acyl-carrier protein] → H2O + trans-3-cis-9-palmitoleoyl-[acyl-carrier protein]  (cytosol)
   Genes: COBRAProtein7

48. enoyl-(acyl carrier protein) reductase (EAR161y), EC 1.3.1.10
   H+ + NADPH + trans-3-cis-9-palmitoleoyl-[acyl-carrier protein] → cis-hexadec-9-enoyl-[acyl-carrier protein] (n-C16:1) + NADP+  (cytosol)
   Genes: COBRAProtein81

49. 3-oxoacyl-(acyl carrier protein) synthase II (3OAS181), EC 2.3.1.179
   H+ + cis-hexadec-9-enoyl-[acyl-carrier protein] (n-C16:1) + Malonyl-[acyl-carrier protein] → 3-oxo-cis-vacc-11-enoyl-[acyl-carrier protein] + acyl carrier protein + CO2  (cytosol)
   Genes: COBRAProtein31

50. 3-ketoacyl-(acyl-carrier-protein) reductase (3OAR181), EC 1.1.1.100
   3-oxo-cis-vacc-11-enoyl-[acyl-carrier protein] + H+ + NADPH → (R)-3-hydroxy-cis-vacc-11-enoyl-[acyl-carrier protein] + NADP+  (cytosol)
   Genes: COBRAProtein29

51. (3R)-hydroxymyristoyl-ACP dehydratase (3HAD181), EC 4.2.1.61
   (R)-3-hydroxy-cis-vacc-11-enoyl-[acyl-carrier protein] → H2O + trans-3-cis-11-vacceoyl-[acyl-carrier protein]  (cytosol)
   Genes: COBRAProtein7

52. enoyl-(acyl carrier protein) reductase (EAR181x), EC 1.3.1.9
   H+ + NADH + trans-3-cis-11-vacceoyl-[acyl-carrier protein] → NAD+ + cis-octadec-11-enoyl-[acyl-carrier protein] (n-C18:1)  (cytosol)
   Genes: COBRAProtein81

53. glycerol-3-phosphate acyltransferase (C18:1) (G3PAT181), EC 2.3.1.15
   Glycerol 3-phosphate + cis-octadec-11-enoyl-[acyl-carrier protein] (n-C18:1) → 1-octadec-11-enoyl-sn-glycerol 3-phosphate + acyl carrier protein  (cytosol)
   Genes: COBRAProtein37 or COBRAProtein38

54. acyl carrier protein (AACPS1), EC 6.2.1.20
   acyl carrier protein + ATP + tetradecanoate (n-C14:0) → AMP + Myristoyl-ACP (n-C14:0ACP) + Diphosphate  (cytosol)
   Genes: COBRAProtein230

55. glycerol-3-phosphate acyltransferase (C14:0) (G3PAT140), EC 2.3.1.15
   Glycerol 3-phosphate + Myristoyl-ACP (n-C14:0ACP) → 1-tetradecanoyl-sn-glycerol 3-phosphate + acyl carrier protein  (cytosol)
   Genes: COBRAProtein37 or COBRAProtein38

56. _1-tetradecanoyl-sn-glycerol 3-phosphate O-acyltransferase (n-C14:0) (AGPAT140), EC 2.3.1.51
   1-tetradecanoyl-sn-glycerol 3-phosphate + Myristoyl-ACP (n-C14:0ACP) → acyl carrier protein + 1,2-ditetradecanoyl-sn-glycerol 3-phosphate  (cytosol)
   Genes: COBRAProtein134 or COBRAProtein135

57. acyl carrier protein or acyl-carrier-protein S-malonyltransferase (MCOATA), EC 2.3.1.-, 2.3.1.0, 2.3.1.39
   acyl carrier protein + Malonyl-CoA ⇌ CoA + Malonyl-[acyl-carrier protein]  (cytosol)
   Genes: COBRAProtein587 or COBRAProtein230

58. 3-oxoacyl-(acyl carrier protein) synthase II (3OAS60), EC 2.3.1.86
   Butyryl-ACP (n-C4:0ACP) + H+ + Malonyl-[acyl-carrier protein] → 3-Oxohexanoyl-[acyl-carrier protein] + acyl carrier protein + CO2  (cytosol)
   Genes: COBRAProtein31

59. 3-ketoacyl-(acyl-carrier-protein) reductase (3OAR60), EC 1.1.1.100, 2.3.1.-, 2.3.1.85
   3-Oxohexanoyl-[acyl-carrier protein] + H+ + NADPH ⇌ (R)-3-Hydroxyhexanoyl-[acyl-carrier protein] + NADP+  (cytosol)
   Genes: COBRAProtein29

60. (3R)-hydroxymyristoyl-ACP dehydratase (3HAD60), EC 2.3.1.-, 2.3.1.85, 2.3.1.86
   (R)-3-Hydroxyhexanoyl-[acyl-carrier protein] → H2O + trans-Hex-2-enoyl-[acyl-carrier protein]  (cytosol)
   Genes: COBRAProtein7

61. enoyl-(acyl carrier protein) reductase (EAR60y), EC 2.3.1.86
   H+ + NADPH + trans-Hex-2-enoyl-[acyl-carrier protein] → Hexanoyl-ACP (n-C6:0ACP) + NADP+  (cytosol)
   Genes: COBRAProtein81

62. 3-oxoacyl-(acyl carrier protein) synthase II (3OAS80), EC 2.3.1.86
   H+ + Hexanoyl-ACP (n-C6:0ACP) + Malonyl-[acyl-carrier protein] → 3-Oxooctanoyl-[acyl-carrier protein] + acyl carrier protein + CO2  (cytosol)
   Genes: COBRAProtein31

63. 3-ketoacyl-(acyl-carrier-protein) reductase (3OAR80), EC 1.1.1.100, 2.3.1.-, 2.3.1.85
   3-Oxooctanoyl-[acyl-carrier protein] + H+ + NADPH ⇌ (R)-3-Hydroxyoctanoyl-[acyl-carrier protein] + NADP+  (cytosol)
   Genes: COBRAProtein29

64. (3R)-hydroxymyristoyl-ACP dehydratase (3HAD80), EC 2.3.1.-, 2.3.1.85, 2.3.1.86
   (R)-3-Hydroxyoctanoyl-[acyl-carrier protein] → H2O + trans-Oct-2-enoyl-[acyl-carrier protein]  (cytosol)
   Genes: COBRAProtein7

65. enoyl-(acyl carrier protein) reductase (EAR80y), EC 2.3.1.86
   H+ + NADPH + trans-Oct-2-enoyl-[acyl-carrier protein] → NADP+ + Octanoyl-ACP (n-C8:0ACP)  (cytosol)
   Genes: COBRAProtein81

66. enoyl-(acyl carrier protein) reductase (EAR80x), EC 2.3.1.-
   H+ + NADH + trans-Oct-2-enoyl-[acyl-carrier protein] → NAD+ + Octanoyl-ACP (n-C8:0ACP)  (cytosol)
   Genes: COBRAProtein81

67. UDP-N-acetylglucosamine acyltransferase Bordetella pertussis specific (UAGAAT_BP)
   (R)-3-Hydroxydecanoyl-[acyl-carrier protein] + UDP-N-acetyl-D-glucosamine ⇌ acyl carrier protein + UDP-3-O-(3-hydroxydecanoyl)-N-acetylglucosamine  (cytosol)
   Genes: COBRAProtein604

68. acyl carrier protein or 3-oxoacyl-(acyl carrier protein) synthase III (ACOATA), EC 2.3.1.-, 2.3.1.179, 2.3.1.180
   acyl carrier protein + Acetyl-CoA ⇌ Acetyl-ACP + CoA  (cytosol)
   Genes: COBRAProtein367 or COBRAProtein230

69. 3-oxoacyl-(acyl carrier protein) synthase II (KAS14), EC 2.3.1.-, 2.3.1.179, 2.3.1.180
   Acetyl-ACP + H+ + Malonyl-[acyl-carrier protein] → acyl carrier protein + Acetoacetyl-ACP + CO2  (cytosol)
   Genes: COBRAProtein31

70. UDP-N-acetylglucosamine acyltransferase or acyl carrier protein (UAGAAT), EC 2.3.1.129
   (R)-3-Hydroxytetradecanoyl-[acyl-carrier protein] + UDP-N-acetyl-D-glucosamine ⇌ acyl carrier protein + UDP-3-O-(3-hydroxytetradecanoyl)-N-acetylglucosamine  (cytosol)
   Genes: COBRAProtein604 or COBRAProtein230

71. UDP-3-O-[3-hydroxymyristoyl] N-acetylglucosamine deacetylase (UHGADA), EC 3.5.1.108
   H2O + UDP-3-O-(3-hydroxytetradecanoyl)-N-acetylglucosamine → Acetate + UDP-3-O-(3-hydroxytetradecanoyl)-D-glucosamine  (cytosol)
   Genes: COBRAProtein320

72. not applicable (ACt2rpp)
   Acetate [periplasm] + H+ [periplasm] ⇌ Acetate [cytosol] + H+ [cytosol]

73. phosphoribosylglycinamide formyltransferase 2 or acetate kinase (ACKr), EC 2.7.2.1, 2.7.2.15
   Acetate + ATP ⇌ Acetyl phosphate + ADP  (cytosol)
   Genes: COBRAProtein438 or COBRAProtein311

74. phosphate acetyltransferase (PTAr), EC 2.3.1.8
   Acetyl-CoA + Phosphate ⇌ Acetyl phosphate + CoA  (cytosol)
   Genes: COBRAProtein179

75. acetyl-CoA synthetase (ACS), EC 6.2.1.1
   Acetate + ATP + CoA → Acetyl-CoA + AMP + Diphosphate  (cytosol)
   Genes: COBRAProtein651

76. acetyl-CoA carboxylase carboxyltransferase subunit alpha or acetyl-CoA carboxylase biotin carboxylase subunit or acetyl-CoA carboxylase biotin carboxyl carrier protein subunit or acetyl-CoA carboxylase subunit beta (ACCOAC), EC 6.4.1.2
   Acetyl-CoA + ATP + Bicarbonate → ADP + H+ + Malonyl-CoA + Phosphate  (cytosol)
   Genes: COBRAProtein508 or COBRAProtein509 or COBRAProtein510 or COBRAProtein511

77. BP specific Cofactor sinking 130515 (COFACTORS_BP_130515)
   0.000223333 10-Formyltetrahydrofolate + 0.000223333 5-Methyltetrahydrofolate + 0.000279167 Acetyl-CoA + 0.000335 alcaligin + 0.000223333 S-Adenosyl-L-methionine + 0.000223333 chorismate + 0.0001675 CoA + 0.000223333 FAD + 0.000223333 Heme O + 3.12667e-05 Malonyl-CoA + 0.000223333 5,10-Methylenetetrahydrofolate + 0.00178667 NAD+ + 4.46667e-05 NADH + 0.000111667 NADP+ + 0.000335 NADPH + 0.000223333 Protoheme + 0.0332705 Putrescine + 0.000223333 Pyridoxal 5'-phosphate + 0.000223333 Ubiquinol-8 + 0.000223333 Riboflavin + 0.000223333 Siroheme + 9.82667e-05 Succinyl-CoA + 0.000223333 5,6,7,8-Tetrahydrofolate + 0.000223333 Thiamine diphosphate + 5.53526e-05 Undecaprenyl diphosphate → cofactor pool B. pertussis specific  (cytosol)

78. B. pertussis biomass equation 130704 (BP_biomass_130704)
   cofactor pool B. pertussis specific [cytosol] + 0.222719 DNA B. pertussis specific [cytosol] + Inorganic ion pool B. pertussis specific [cytosol] + Lipid pool B. pertussis specific [cytosol] + LPS pool B. pertussis specific [extracellular space] + Peptidoglycan B. pertussis specific [periplasm] + 5.46841 Protein B. pertussis specific [cytosol] + 0.133314 RNA B. pertussis specific [cytosol] + 179.268 ATP [cytosol] + 179.268 H2O [cytosol] + 0.00115942 poly-beta-hydroxybutyrate [cytosol] → 179.268 ADP [cytosol] + 179.268 H+ [cytosol] + 179.268 Phosphate [cytosol]

79. 3-oxoadipate CoA-transferase subunit A or putative coenzyme A transferase subunit (ACACCT), EC 2.8.3.8, 2.8.3.9
   Acetoacetate + Acetyl-CoA → Acetoacetyl-CoA + Acetate  (cytosol)
   Genes: COBRAProtein32 or COBRAProtein33

80. Acetoacetyl-CoA reductase (AACOAR_syn), EC 1.1.1.36
   Acetoacetyl-CoA + H+ + NADPH → (R)-3-hydroxybutanoyl-CoA + NADP+  (cytosol)
   Genes: COBRAProtein549

81. poly-beta-hydroxybutyrate synthase (PHBS)
   100 (R)-3-hydroxybutanoyl-CoA + H2O → 100 CoA + H+ + poly-beta-hydroxybutyrate  (cytosol)
   Genes: COBRAProtein1

82. degradation of poly-beta-hydroxybutyrate (PHBHD)
   99 H2O + poly-beta-hydroxybutyrate → 100 (R)-3-hydroxybutanoate + 99 H+  (cytosol)
   Genes: COBRAProtein442

83. (R)-3-Hydroxybutanoate reversible transport via proton symport (periplasm) (BHBtpp)
   (R)-3-hydroxybutanoate [periplasm] + H+ [periplasm] ⇌ (R)-3-hydroxybutanoate [cytosol] + H+ [cytosol]

84. (R)-3-Hydroxybutanoate:NAD+ oxidoreductase (BDH), EC 1.1.1.30
   (R)-3-hydroxybutanoate + NAD+ ⇌ Acetoacetate + H+ + NADH  (cytosol)
   Genes: COBRAProtein768 or COBRAProtein769

85. _3-oxoacid CoA-transferase (OCOAT1), EC 2.8.3.5
   Acetoacetate + Succinyl-CoA ⇌ Acetoacetyl-CoA + Succinate  (cytosol)
   Genes: COBRAProtein32

86. acetyl-CoA acetyltransferase (ACACT1r), EC 2.3.1.9
   2 Acetyl-CoA ⇌ Acetoacetyl-CoA + CoA  (cytosol)
   Genes: COBRAProtein640

87. 3-hydroxyacyl-CoA dehydrogenase (3-hydroxybutanoyl-CoA) (HACD1), EC 1.1.1.35
   Acetoacetyl-CoA + H+ + NADH ⇌ (S)-3-Hydroxybutanoyl-CoA + NAD+  (cytosol)
   Genes: COBRAProtein44

88. crotonoyl-CoA hydratase (ECOAH1), EC 4.2.1.150, 4.2.1.17, 4.2.1.55
   (S)-3-Hydroxybutanoyl-CoA ⇌ Crotonoyl-CoA + H2O  (cytosol)
   Genes: COBRAProtein151 or COBRAProtein138 or COBRAProtein152 or COBRAProtein153 or COBRAProtein154 or COBRAProtein155 or COBRAProtein139 or COBRAProtein156 or COBRAProtein157 or COBRAProtein158 or COBRAProtein159 or COBRAProtein160 or COBRAProtein137 or COBRAProtein161 or COBRAProtein162

89. glutaryl-CoA dehydrogenase (GCOADH)
   FAD + glutaryl-coenzyme A + H+ ⇌ Crotonoyl-CoA + CO2 + FADH2  (cytosol)
   Genes: COBRAProtein459

90. acyl-CoA dehydrogenase (butanoyl-CoA) (ACOAD1f), EC 1.3.3.6, 1.3.8.1, 1.3.8.7
   Butanoyl-CoA + FAD ⇌ Crotonoyl-CoA + FADH2  (cytosol)
   Genes: COBRAProtein200 or COBRAProtein201

91. succinate:fumarate antiporter (periplasm) (SUCFUMtpp)
   Fumarate [periplasm] + Succinate [cytosol] ⇌ Fumarate [cytosol] + Succinate [periplasm]

92. adenylosuccinate lyase (ADSL2r), EC 4.3.2.2
   (S)-2-[5-Amino-1-(5-phospho-D-ribosyl)imidazole-4-carboxamido]succinate ⇌ 5-Amino-1-(5-Phospho-D-ribosyl)imidazole-4-carboxamide + Fumarate  (cytosol)
   Genes: COBRAProtein721

93. bifunctional  phosphoribosylaminoimidazolecarboxamideformyltransferase/IMP cyclohydrolase (AICART), EC 2.1.2.3
   10-Formyltetrahydrofolate + 5-Amino-1-(5-Phospho-D-ribosyl)imidazole-4-carboxamide ⇌ 5-Formamido-1-(5-phospho-D-ribosyl)imidazole-4-carboxamide + 5,6,7,8-Tetrahydrofolate  (cytosol)
   Genes: COBRAProtein82

94. bifunctional  phosphoribosylaminoimidazolecarboxamideformyltransferase/IMP cyclohydrolase (IMPC), EC 2.1.2.3, 3.5.4.10
   H2O + IMP ⇌ 5-Formamido-1-(5-phospho-D-ribosyl)imidazole-4-carboxamide  (cytosol)
   Genes: COBRAProtein82

95. glycine cleavage system aminomethyltransferase T or glycine cleavage system protein H or glycine dehydrogenase or dihydrolipoamide dehydrogenase (GLYCL), EC 1.4.4.2, 1.8.1.4, 2.1.2.10
   Glycine + NAD+ + 5,6,7,8-Tetrahydrofolate → CO2 + 5,10-Methylenetetrahydrofolate + NADH + Ammonium  (cytosol)
   Genes: COBRAProtein703 and COBRAProtein704 and COBRAProtein705 and COBRAProtein106

96. putative methylenetetrahydrofolate reductase (MTHFR2), EC 1.5.1.20
   2 H+ + 5,10-Methylenetetrahydrofolate + NADH → 5-Methyltetrahydrofolate + NAD+  (cytosol)
   Genes: COBRAProtein709

97. DTDPFUCMETT BP Bordetella pertussis specific (DTDPFUCMETT_BP)
   5-Methyltetrahydrofolate + dTDP-2-N-acetyl-4-amino-6-deoxy-galactosamine (=dTDP-2-N-acetyl-4-amino-fucose) → dTDP-2-N-acetyl-4-aminomethyl-fucose + H+ + 5,6,7,8-Tetrahydrofolate  (cytosol)

98. FUCUNDT BP Bordetella pertussis specific (FUCUNDT_BP)
   dTDP-2-N-acetyl-4-aminomethyl-fucose + Undecaprenyl phosphate → dTMP + undecaprenyl-diphosphate-2-N-acetyl-4-aminomethyl-fucose  (cytosol)
   Genes: COBRAProtein440

99. dTMP phosphatase (NTD5), EC 3.1.3.35, 3.1.3.5, 3.1.3.89
   dTMP + H2O → Phosphate + Thymidine  (cytosol)
   Genes: COBRAProtein23 or COBRAProtein24

100. thymidine transport via proton symport (reversible) (THMDt2pp_copy1)
   H+ [periplasm] + Thymidine [periplasm] ⇌ H+ [cytosol] + Thymidine [cytosol]
   Genes: COBRAProtein336

101. thymidylate kinase (DTMPK), EC 2.7.4.12, 2.7.4.13, 2.7.4.9
   ATP + dTMP ⇌ ADP + dTDP  (cytosol)
   Genes: COBRAProtein252

102. nucleoside diphosphate kinase or adenylate kinase (NDPK4), EC 2.7.4.6
   ATP + dTDP ⇌ ADP + dTTP  (cytosol)
   Genes: COBRAProtein373 or COBRAProtein294

103. ACGAM1PTT BP Bordetella pertussis specific (ACGAM1PTT_BP)
   N-Acetyl-D-glucosamine 1-phosphate + dTTP + H+ → dTDP-2-N-acetyl-glucosamine + Diphosphate  (cytosol)

104. DTDPACGAMDH BP Bordetella pertussis specific (DTDPACGAMDH_BP)
   dTDP-2-N-acetyl-glucosamine → dTDP-2-N-acetyl-4,6-dideoxy-glucosamine + H2O  (cytosol)
   Genes: COBRAProtein607

105. DTDP4D6ACGAMAT BP Bordetella pertussis specific (DTDP4D6ACGAMAT_BP)
   dTDP-2-N-acetyl-4,6-dideoxy-glucosamine + L-Glutamate ⇌ 2-Oxoglutarate + dTDP-2-N-acetyl-4-amino-6-deoxy-galactosamine (=dTDP-2-N-acetyl-4-amino-fucose)  (cytosol)
   Genes: COBRAProtein740

106. tryptophan aminotransferase (TRPTA), EC 2.6.1.27
   2-Oxoglutarate + L-Tryptophan ⇌ L-Glutamate + Indolepyruvate  (cytosol)
   Genes: COBRAProtein395 or COBRAProtein396

107. putative sodium/glutamate symport carrier protein (GLUt4pp)
   L-Glutamate [periplasm] + Sodium [periplasm] ⇌ L-Glutamate [cytosol] + Sodium [cytosol]
   Genes: COBRAProtein41

108. glutamate dehydrogenase (NADPH) (GLUDy), EC 1.4.1.13, 1.4.1.3, 1.4.1.4
   L-Glutamate + H2O + NADP+ ⇌ 2-Oxoglutarate + H+ + NADPH + Ammonium  (cytosol)
   Genes: COBRAProtein675 or COBRAProtein676

109. putative taurine catabolism dioxygenase (TAUDO), EC 1.14.11.17
   2-Oxoglutarate + O2 + Taurine → Aminoacetaldehyde + CO2 + H+ + Sulfite + Succinate  (cytosol)
   Genes: COBRAProtein178

110. sulfite reductase (fdxrd) (SULRi2)
   3 ferredoxin (reduced) + 2 H+ + Sulfite → 3 ferredoxin (oxidized) + 3 H2O + Hydrogen sulfide  (cytosol)
   Genes: COBRAProtein404

111. Pyruvate:ferredoxin oxidoreductase (pyruvate synthase) (FDXR2)
   CoA + ferredoxin (oxidized) + H+ + Pyruvate → Acetyl-CoA + CO2 + ferredoxin (reduced)  (cytosol)
   Genes: COBRAProtein585 or COBRAProtein586

112. 3-oxoadipate CoA-transferase subunit A or putative coenzyme A transferase subunit (BUTCT), EC 2.8.3.8
   Acetyl-CoA + Butyrate (n-C4:0) → Acetate + Butanoyl-CoA  (cytosol)
   Genes: COBRAProtein32 or COBRAProtein33

113. _3-ketoacyl-CoA thiolase (ACACT2r), EC 2.3.1.16, 2.3.1.9
   Acetyl-CoA + Butanoyl-CoA → 3-Oxohexanoyl-CoA + CoA  (cytosol)
   Genes: COBRAProtein281

114. homoserine O-trans-acetylase (HSERTA), EC 2.3.1.31
   Acetyl-CoA + L-Homoserine ⇌ O-Acetyl-L-homoserine + CoA  (cytosol)
   Genes: COBRAProtein45

115. O-acetylhomoserine lyase (L-cysteine) (METB1), EC 2.5.1.48
   O-Acetyl-L-homoserine + L-Cysteine → Acetate + L-Cystathionine + H+  (cytosol)
   Genes: COBRAProtein255 or COBRAProtein256 or COBRAProtein257

116. cystathionine beta-lyase (CYSTL), EC 4.4.1.8
   L-Cystathionine + H2O → L-Homocysteine + Ammonium + Pyruvate  (cytosol)
   Genes: COBRAProtein255 or COBRAProtein256

117. adenosylhomocysteinase (AHCi), EC 3.3.1.1
   S-Adenosyl-L-homocysteine + H2O ⇌ Adenosine + L-Homocysteine  (cytosol)
   Genes: COBRAProtein706

118. adenylate kinase (ADNK1), EC 2.7.1.20, 2.7.1.74
   Adenosine + ATP → ADP + AMP + H+  (cytosol)
   Genes: COBRAProtein294

119. adenosine transport via proton symport (reversible) (ADNt2pp_copy1)
   Adenosine [periplasm] + H+ [periplasm] ⇌ Adenosine [cytosol] + H+ [cytosol]
   Genes: COBRAProtein336

120. 5-methyltetrahydropteroyltriglutamate-- homocysteine S-methyltransferase or B12-dependent methionine synthase (METS), EC 2.1.1.13
   5-Methyltetrahydrofolate + L-Homocysteine → H+ + L-Methionine + 5,6,7,8-Tetrahydrofolate  (cytosol)
   Genes: COBRAProtein534 or COBRAProtein535

121. methionine aminotransferase (METTA)
   2-Oxoglutarate + L-Methionine ⇌ L-Glutamate + 2-keto-4-methylthiobutanoate  (cytosol)
   Genes: COBRAProtein10 or COBRAProtein499 or COBRAProtein2

122. histidinol-phosphate aminotransferase (HSTPT), EC 2.6.1.9
   L-Glutamate + 3-(Imidazol-4-yl)-2-oxopropyl phosphate → 2-Oxoglutarate + L-Histidinol phosphate  (cytosol)
   Genes: COBRAProtein197

123. aromatic amino acid aminotransferase (TYRTA), EC 2.6.1.1, 2.6.1.5, 2.6.1.57
   2-Oxoglutarate + L-Tyrosine ⇌ 3-(4-Hydroxyphenyl)pyruvate + L-Glutamate  (cytosol)
   Genes: COBRAProtein10

124. 3-(4-hydroxyphenyl)pyruvate dioxygenase (34HPPDIO)
   3-(4-Hydroxyphenyl)pyruvate + O2 → 2,5-dihydroxyphenylacetic acid (homogentisate) + CO2  (cytosol)
   Genes: COBRAProtein372

125. homogentisate 1,2-dioxygenase (25DHPACDIO)
   2,5-dihydroxyphenylacetic acid (homogentisate) + O2 → 4-maleylacetoacetate + H+  (cytosol)
   Genes: COBRAProtein89

126. maleylacetoacetate isomerase (MACACISO)
   4-maleylacetoacetate ⇌ 4-fumarylacetoacetate  (cytosol)
   Genes: COBRAProtein457

127. fumarylacetoacetate hydrolase (FACACH)
   4-fumarylacetoacetate + H2O → Acetoacetate + Fumarate + H+  (cytosol)
   Genes: COBRAProtein302

128. putative short-chain fatty acids transporter (ACACt2pp)
   Acetoacetate [periplasm] + H+ [periplasm] ⇌ Acetoacetate [cytosol] + H+ [cytosol]
   Genes: COBRAProtein227

129. fumarate hydratase (FUM), EC 4.2.1.2
   Fumarate + H2O ⇌ L-Malate  (cytosol)
   Genes: COBRAProtein456

130. malic enzyme (ME2), EC 1.1.1.40
   L-Malate + NADP+ → CO2 + NADPH + Pyruvate  (cytosol)
   Genes: COBRAProtein503

131. acetolactate synthase large subunit or acetolactate synthase 3 regulatory subunit (ACHBS), EC 2.2.1.6
   2-Oxobutanoate + H+ + Pyruvate → (S)-2-Aceto-2-hydroxybutanoate + CO2  (cytosol)
   Genes: COBRAProtein299 or COBRAProtein300

132. ketol-acid reductoisomerase (KARA2), EC 1.1.1.86
   (S)-2-Aceto-2-hydroxybutanoate + H+ + NADPH ⇌ (R)-2,3-Dihydroxy-3-methylpentanoate + NADP+  (cytosol)
   Genes: COBRAProtein472

133. dihydroxy-acid dehydratase (DHAD2), EC 4.2.1.9
   (R)-2,3-Dihydroxy-3-methylpentanoate → (S)-3-Methyl-2-oxopentanoate + H2O  (cytosol)
   Genes: COBRAProtein43

134. branched-chain amino acid dehydrogenase complex (ILEDH)
   (S)-3-Methyl-2-oxopentanoate + CoA + NAD+ → (S)-2-methylbutanoyl-coenzyme A + CO2 + NADH  (cytosol)
   Genes: (COBRAProtein100 or COBRAProtein101 or COBRAProtein102 or COBRAProtein103) and (COBRAProtein104 or COBRAProtein105 or COBRAProtein106) and COBRAProtein107

135. acyl-CoA dehydrogenase (2-methylbutanoyl-CoA) (ACOAD11f)
   (S)-2-methylbutanoyl-coenzyme A + FAD ⇌ trans-2-methylbut-2-enoyl-coenzyme A (2-methylcrotonyl-coenzyme A) + FADH2  (cytosol)
   Genes: COBRAProtein200 or COBRAProtein201

136. enoyl-CoA hydratase (2MCRCOAH)
   trans-2-methylbut-2-enoyl-coenzyme A (2-methylcrotonyl-coenzyme A) → (2S,3S)-3-hydroxy-2-methylbutanoyl-coenzyme A + H2O  (cytosol)
   Genes: COBRAProtein151 or COBRAProtein138 or COBRAProtein152 or COBRAProtein153 or COBRAProtein154 or COBRAProtein155 or COBRAProtein139 or COBRAProtein156 or COBRAProtein157 or COBRAProtein158 or COBRAProtein159 or COBRAProtein160 or COBRAProtein137 or COBRAProtein161 or COBRAProtein162

137. 3-hydroxy-2-methylbutanoyl-CoA dehydrogenase (3H2MBTCOAH)
   (2S,3S)-3-hydroxy-2-methylbutanoyl-coenzyme A + NAD+ ⇌ 2-methylacetoacetyl-coenzyme A + H+ + NADH  (cytosol)
   Genes: COBRAProtein44

138. acetyl-CoA C-acyltransferase (propionyl-CoA) (ACCOAPT)
   2-methylacetoacetyl-coenzyme A + CoA + 2 H2O → Acetyl-CoA + Propanoyl-CoA  (cytosol)
   Genes: COBRAProtein661 or COBRAProtein281 or COBRAProtein662 or COBRAProtein640

139. 2-isopropylmalate synthase (IPPS), EC 2.3.3.13
   3-Methyl-2-oxobutanoate + Acetyl-CoA + H2O → 3-Carboxy-3-hydroxy-4-methylpentanoate + CoA + H+  (cytosol)
   Genes: COBRAProtein745

140. isopropylmalate isomerase large subunit or isopropylmalate isomerase small subunit (IPPMIb), EC 4.2.1.33
   2-Isopropylmaleate + H2O ⇌ 3-Carboxy-3-hydroxy-4-methylpentanoate  (cytosol)
   Genes: COBRAProtein393 or COBRAProtein394

141. N-acetylglutamate synthase (ACGS), EC 2.3.1.1
   Acetyl-CoA + L-Glutamate → N-Acetyl-L-glutamate + CoA + H+  (cytosol)
   Genes: COBRAProtein280 or COBRAProtein477

142. glutamate N-acetyl transferase (ORNTAC), EC 2.3.1.35
   N2-Acetyl-L-ornithine + L-Glutamate ⇌ N-Acetyl-L-glutamate + Ornithine  (cytosol)
   Genes: COBRAProtein280

143. acetylglutamate kinase (ACGK), EC 2.7.2.8
   N-Acetyl-L-glutamate + ATP → N-Acetyl-L-glutamyl 5-phosphate + ADP  (cytosol)
   Genes: COBRAProtein627

144. N-acetyl-gamma-glutamyl-phosphate reductase (AGPR), EC 1.2.1.38
   N-Acetyl-L-glutamate 5-semialdehyde + NADP+ + Phosphate ⇌ N-Acetyl-L-glutamyl 5-phosphate + H+ + NADPH  (cytosol)
   Genes: COBRAProtein751

145. Ornithine Decarboxylase (ORNDC), EC 4.1.1.17
   H+ + Ornithine → CO2 + Putrescine  (cytosol)
   Genes: COBRAProtein357

146. carboxyspermidine dehydrogenase (CASDH)
   L-Aspartate 4-semialdehyde + H+ + NADPH + Putrescine → Carboxyspermidine + H2O + NADP+  (cytosol)
   Genes: COBRAProtein762

147. carboxyspermidine decarboxylase (CASDC)
   Carboxyspermidine + H+ → CO2 + Spermidine  (cytosol)
   Genes: COBRAProtein61

148. putrescine N4-hydroxylase (ALCA)
   FADH2 + O2 + Putrescine → FAD + H2O + N4-hydroxyputrescine  (cytosol)
   Genes: COBRAProtein719

149. succinyl-CoA:4-N-hydroxy-putrescine 4-acetyltransferase (ALCB)
   N4-hydroxyputrescine + Succinyl-CoA → CoA + N4-succinyl-N4-hydroxyputrescine  (cytosol)
   Genes: COBRAProtein657

150. N4-succinyl-N4-hydroxyputrescine monooxygenase (NADPH-dependent) (ALCE)
   H+ + NADPH + O2 + N4-succinyl-N4-hydroxyputrescine → H2O + N4-succinyl-N4-hydroxy-2-hydroxyputrescine + NADP+  (cytosol)
   Genes: COBRAProtein147

151. N4-succinyl-N4-hydroxy-2-hydroxyputrescine:N4-succinyl-N4-hydroxy-2-hydroxyputrescine ligase (AMP forming) (ALCC1)
   ATP + 2 N4-succinyl-N4-hydroxy-2-hydroxyputrescine → AMP + di-(N4-succinyl-N4-hydroxy-2-hydroxyputrescine) + H+ + Diphosphate  (cytosol)
   Genes: COBRAProtein622

152. alcaligin synthase (AMP forming) (ALCC2)
   ATP + di-(N4-succinyl-N4-hydroxy-2-hydroxyputrescine) → alcaligin + AMP + H+ + Diphosphate  (cytosol)
   Genes: COBRAProtein622

153. Alcaligin hydrolase (ALCHY)
   alcaligin + H2O → di-(N4-succinyl-N4-hydroxy-2-hydroxyputrescine)  (cytosol)
   Genes: COBRAProtein555

154. alcaligin export protein (ALCtpp)
   alcaligin [cytosol] + H+ [periplasm] → alcaligin [periplasm] + H+ [cytosol]
   Genes: COBRAProtein17

155. alcaligin transport (periplasm to extracellular) (ALCtex)
   alcaligin [periplasm] + H+ [periplasm] → alcaligin [extracellular space] + H+ [cytosol]

156. alcaligin Fe(III) binding (spontaneous) (FEALCexs)
   3 alcaligin + 2 Fe3+ → Ferric iron-bound alcaligin (3:2 molar ratio Fe2Alc3)  (extracellular space)